AGORA2 Streptococcus mutans TCI 82: Ubiquinone and other terpenoid-quinone biosynthesis
Organism: Streptococcus mutans TCI 82
18 reactions.

1. Chorismate pyruvate lyase, EC 4.1.3.40
   chorismate → 4-hydroxybenzoate + Pyruvate  (cytosol)

2. Hydroxybenzoate octaprenyltransferase, EC 2.5.1.39
   4-hydroxybenzoate + all-trans-Octaprenyl diphosphate → 3-Octaprenyl-4-hydroxybenzoate + Diphosphate  (cytosol)

3. Octaprenyl-hydroxybenzoate decarboxylase, EC 4.1.1.-
   3-Octaprenyl-4-hydroxybenzoate + proton → 2-Octaprenylphenol + Carbon dioxide  (cytosol)

4. 2-Octaprenylphenol hydroxylase (anaerobic)
   2-Octaprenylphenol + 2 ATP + 3 Water + Nicotinamide adenine dinucleotide → 2-Octaprenyl-6-hydroxyphenol + 2 ADP + 3 proton + Nicotinamide adenine dinucleotide - reduced + 2 hydrogenphosphate  (cytosol)

5. 2-octaprenyl-6-hydroxyphenol methylase, EC 2.1.1.222, 2.1.1.64
   2-Octaprenyl-6-hydroxyphenol + S-Adenosyl-L-methionine → 2-Octaprenyl-6-methoxyphenol + S-Adenosyl-L-homocysteine + proton  (cytosol)

6. 2-octaprenyl-6-methoxyphenol hydroxylase (anaerobic), EC 1.14.13.-
   2-Octaprenyl-6-methoxyphenol + 2 ATP + 3 Water + Nicotinamide adenine dinucleotide → 2-Octaprenyl-6-methoxy-1,4-benzoquinol + 2 ADP + 3 proton + Nicotinamide adenine dinucleotide - reduced + 2 hydrogenphosphate  (cytosol)

7. 2-Octaprenyl-6-methoxy-benzoquinol methylase, EC 2.1.1.201
   2-Octaprenyl-6-methoxy-1,4-benzoquinol + S-Adenosyl-L-methionine → 2-Octaprenyl-3-methyl-6-methoxy- 1,4-benzoquinol + S-Adenosyl-L-homocysteine + proton  (cytosol)

8. 2-Octaprenyl-3-methyl-6-methoxy-1,4-benzoquinol hydroxylase (anaerobic), EC 1.14.13.-
   2-Octaprenyl-3-methyl-6-methoxy- 1,4-benzoquinol + 2 ATP + 3 Water + Nicotinamide adenine dinucleotide → 2-Octaprenyl-3-methyl-5-hydroxy-6-methoxy-1,4-benzoquinol + 2 ADP + 3 proton + Nicotinamide adenine dinucleotide - reduced + 2 hydrogenphosphate  (cytosol)

9. 3-Dimethylubiquinonol 3-methyltransferase, EC 2.1.1.64
   2-Octaprenyl-3-methyl-5-hydroxy-6-methoxy-1,4-benzoquinol + S-Adenosyl-L-methionine → S-Adenosyl-L-homocysteine + proton + Ubiquinol-8  (cytosol)

10. S-adenosylmethione:2-demthylmenaquinone methyltransferase (menaquinone 7), reversed, EC 2.1.1.163
   S-Adenosyl-L-homocysteine + proton + Menaquinone 7 → 2-Demethylmenaquinone 7 + S-Adenosyl-L-methionine  (cytosol)

11. 1,4-dihydroxy-2-naphthoate polyprenyltransferase, EC 2.5.1.74
   2-Demethylmenaquinone 7 + Carbon dioxide + Nicotinamide adenine dinucleotide - reduced + Diphosphate → 1,4-Dihydroxy-2-naphthoate + all-trans-Heptaprenyl diphosphate + Nicotinamide adenine dinucleotide  (cytosol)

12. 1,4-dihydroxy-2-naphthoate octaprenyltransferase, EC 2.5.1.74
   1,4-Dihydroxy-2-naphthoate + proton + all-trans-Octaprenyl diphosphate → 2-Demethylmenaquinol 8 + Carbon dioxide + Diphosphate  (cytosol)

13. S-adenosylmethione:2-demthylmenaquinone methyltransferase (menaquinone 8)
   2-Demethylmenaquinone 8 + S-Adenosyl-L-methionine → S-Adenosyl-L-homocysteine + proton + Menaquinone 8  (cytosol)

14. 2 succinyl 6 hydroxy 2 4 cyclohexadiene 1 carboxylate synthase, EC 4.2.99.20, 2.2.1.9
   2-Oxoglutarate + proton + Isochorismate ⇌ 2-Succinyl-6-hydroxy-2,4-cyclohexadiene-1-carboxylate + Carbon dioxide + Pyruvate  (cytosol)

15. O-succinylbenzoate-CoA synthase, EC 4.2.1.-
   2-Succinyl-6-hydroxy-2,4-cyclohexadiene-1-carboxylate → Water + o-Succinylbenzoate  (cytosol)

16. o-succinylbenzoate-CoA ligase, EC 6.2.1.26
   ATP + Coenzyme A + o-Succinylbenzoate → AMP + Diphosphate + O-Succinylbenzoyl-CoA  (cytosol)

17. naphthoate synthase, EC 4.1.3.36
   O-Succinylbenzoyl-CoA → Coenzyme A + 1,4-Dihydroxy-2-naphthoate  (cytosol)

18. isochorismate synthase, EC 5.4.99.6
   chorismate ⇌ Isochorismate  (cytosol)